Reactions with no subsystem in Streptococcus pneumoniae (strain ATCC 700669 / Spain 23F-1) (part 1 of 4)
Subsystem of Path2Models BMID000000141326, a genome-scale metabolic model of Streptococcus pneumoniae (strain ATCC 700669 / Spain 23F-1). It holds 516 reactions and 273 genes.

reaction | equation | compartment | EC | gene rule | PMID
MNXR15065_i: R02508 | H(+) + succinate(2-) + cystathionine <-> L-cysteine zwitterion + O-succinyl-L-homoserinate(1-) | intracellular | 2.5.1.48 | SPN23F_14890 | -
MNXR15807_i: O3-acetyl-L-serine:thiosulfate 2-amino-2-carboxyethyltransferase (reducing, L-cysteine-forming) | H(+) + thioredoxin + trioxidosulfanidosulfate(1-) + O-acetyl-L-serine zwitterion <-> thioredoxin disulfide + acetate + L-cysteine zwitterion + HSO(3)(-) | intracellular | 2.5.1.47, 2.5.1.49, 4.2.99.8 | SPN23F_22430 | -
MNXR15376_i: O3-Acetyl-L-serine acetate-lyase (adding hydrogen sulfide) | 2 H(+) + acetate + L-selenocysteine zwitterion <-> H(+) + O-acetyl-L-serine zwitterion + hydrogen selenide | intracellular | 2.5.1.47 | MetaCyc_GJFJ_2191_MONOMER | -
MNXR62394_i | H2O + pyruvate + L-glutamine residue <-> CO(2) + an ubiquinol + acetate | intracellular | 1.2.5.1 | MetaCyc_GJFJ_652_MONOMER | -
MNXR63900_i | L-glutamine residue + sn-glycerol 3-phosphate(2-) <-> an ubiquinol + glycerone phosphate | intracellular | 1.1.5.3 | MetaCyc_GJFJ_2166_MONOMER | -
MNXR63948_i | (S)-dihydroorotate + L-glutamine residue <-> an ubiquinol + orotate | intracellular | 1.3.5.2, 1.3.99.11 | - | -
MNXR21689_i | fluoroacetaldehyde + glycerone phosphate <-> 5-fluoro-5-deoxy-d-ribulose-1-phosphate | intracellular | - | - | -
MNXR21688_i | 5-fluoro-5-deoxy-D-ribose-1-phosphate <-> 5-fluoro-5-deoxy-d-ribulose-1-phosphate | intracellular | 5.3.1.- | - | -
MNXR1539_i: Phosphoenolpyruvate:glycerone phosphotransferase | pyruvate + glycerone phosphate <-> glycerone + phosphoenolpyruvate | intracellular | 2.7.1.121 | MetaCyc_GJFJ_1047_MONOMER | -
MNXR6776_i | oxaloacetate + phosphate <-> bicarbonate + phosphoenolpyruvate | intracellular | 4.1.1.31 | MetaCyc_GJFJ_967_MONOMER | -
MNXR48675_i: biotin-carboxyl-carrier-protein:carbon-dioxide ligase (ADP-forming) | ATP + bicarbonate + Holo-[carboxylase] <-> Carboxybiotin-carboxyl-carrier protein + ADP + phosphate | intracellular | 6.3.4.14 | SPN23F_04000 or SPN23F_03980 or SPN23F_04010 or SPN23F_04020 | -
MNXR48676_i: Acetyl-CoA:carbon-dioxide ligase (ADP-forming) | acetyl-CoA(4-) + Carboxybiotin-carboxyl-carrier protein <-> malonyl-CoA(5-) + Holo-[carboxylase] | intracellular | 6.4.1.2 | SPN23F_03980 or SPN23F_04000 or SPN23F_04010 or SPN23F_04020 | -
MNXR62331_i | H(+) + NADH(2-) + bicarbonate + propanoyl-CoA <-> CoA + H2O + NAD(+) + (S)-methylmalonate semialdehyde | intracellular | 1.2.1.27 | MetaCyc_GJFJ_1014_MONOMER | -
RXN-14056 | (R)-methylmalonate-semialdehyde <-> (S)-methylmalonate semialdehyde | intracellular | - | - | -
MNXR4132_i: pyruvate:NAD+ 2-oxidoreductase (CoA-acetylating) | CoA + pyruvate + NAD(+) <-> NADH(2-) + CO(2) + acetyl-CoA(4-) | intracellular | 1.2.1.-, 1.2.1.51, 1.2.4.1, 1.8.1.4, 2.3.1.12 | SPN23F_02410 or SPN23F_04320 or SPN23F_10650 or SPN23F_10660 or SPN23F_10670 or SPN23F_10680 or MetaCyc_GJFJ_1035_MONOMER | -
MNXR24111_i | CoA + a [pyruvate dehydrogenase E2 protein] N6-S-acetyldihydrolipoyl-L-lysine <-> a [pyruvate dehydrogenase E2 protein] N6-dihydrolipoyl-L-lysine + acetyl-CoA(4-) | intracellular | 2.3.1.12 | MetaCyc_GJFJ_1036_MONOMER | -
MNXR24110_i | H(+) + NADH(2-) + a [pyruvate dehydrogenase E2 protein] N6-lipoyl-L-lysine <-> a [pyruvate dehydrogenase E2 protein] N6-dihydrolipoyl-L-lysine + NAD(+) | intracellular | 1.8.1.4 | - | -
MNXR595_i: 2-Oxoglutarate dehydrogenase complex | CoA + 2-oxoglutarate + NAD(+) <-> NADH(2-) + CO(2) + succinyl-CoA(5-) | intracellular | 1.2.1.52, 1.2.4.2, 1.8.1.4, 2.3.1.61 | SPN23F_10650 | -
MNXR48458_i: 2-oxoglutarate:[dihydrolipoyllysine-residue succinyltransferase]-lipoyllysine 2-oxidoreductase (decarboxylating, acceptor-succinylating) | 2 H(+) + 2-oxoglutarate + Enzyme N6-(lipoyl)lysine <-> CO(2) + [Dihydrolipoyllysine-residue succinyltransferase] S-succinyldihydrolipoyllysine | intracellular | 1.2.4.2 | SPN23F_10650 | -
MNXR5662_i: RXN-13158.c | NAD(+) + (2R,3S)-3-isopropylmalate(2-) <-> NADH(2-) + CO(2) + 4-methyl-2-oxopentanoate | intracellular | 1.1.1.85 | SPN23F_11520 or MetaCyc_GJFJ_1115_MONOMER | -
MNXR22886_i | H(+) + 3-methyl-2-oxobutanoate <-> CO(2) + isobutyraldehyde | intracellular | 4.1.1.72 | MetaCyc_GJFJ_411_MONOMER | -
MNXR22890_i | H(+) + NADH(2-) + isobutyraldehyde <-> isobutanol + NAD(+) | intracellular | 1.1.1.1 | MetaCyc_GJFJ_274_MONOMER or MetaCyc_GJFJ_1993_MONOMER or MetaCyc_GJFJ_2139_MONOMER | -
MNXR55548_i: Dihydrolipoamide:NAD+ oxidoreductase | H(+) + NADH(2-) + lipoamide <-> (R)-dihydrolipoamide + NAD(+) | intracellular | 1.8.1.4 | MetaCyc_GJFJ_1035_MONOMER | -
MNXR55828_i | (R)-dihydrolipoamide + acetyl-CoA(4-) <-> CoA + S-acetyldihydrolipoamide | intracellular | 2.3.1.12 | MetaCyc_GJFJ_1036_MONOMER | -
MNXR61473_i | H(+) + NADH(2-) + a [lipoyl-carrier protein] N6-lipoyl-L-lysine <-> a [lipoyl-carrier protein] N6-dihydrolipoyl-L-lysine + NAD(+) | intracellular | 1.8.1.4 | MetaCyc_GJFJ_1035_MONOMER | -
MNXR23378_i | H(+) + NADH(2-) + a [glycine-cleavage complex H protein] N6-lipoyl-L-lysine <-> a [glycine-cleavage complex H protein] N6-dihydrolipoyl-L-lysine + NAD(+) | intracellular | 1.8.1.4 | - | -
MNXR20390_i | a [glycine-cleavage complex H protein] N6-aminomethyldihydrolipoyl-L-lysine + (6S)-5,6,7,8-tetrahydrofolate <-> a [glycine-cleavage complex H protein] N6-dihydrolipoyl-L-lysine + NH4(+) + (6R)-5,10-methylenetetrahydrofolate | intracellular | 2.1.2.10 | - | -
MNXR18591_i: R09093 | (6R)-5,10-methylenetetrahydrofolate + H2O <-> formaldehyde + (6S)-5,6,7,8-tetrahydrofolate | intracellular | - | - | -
MNXR62026_i | (6S)-5,6,7,8-tetrahydrofolate + N-formylmethionyl-tRNA(fMet) <-> 10-formyltetrahydrofolate(2-) + L-methionyl-tRNA(fMet) | intracellular | 2.1.2.9 | MetaCyc_GJFJ_1665_MONOMER | -
MNXR14767_i: Cystathionine L-homocysteine-lyase (deaminating) | H2O + cystathionine <-> homocysteine zwitterion + NH4(+) + pyruvate | intracellular | 4.4.1.8 | SPN23F_14880 | -
MNXR57584_i: pyridoxal 5'-phosphate synthase (glutamine hydrolyzing) | H(+) + pyridoxal 5'-phosphate + 4 H2O + phosphate <-> NH4(+) + D-glyceraldehyde 3-phosphate + D-ribose 5-phosphate | intracellular | 4.3.3.6 | MetaCyc_GJFJ_1379_MONOMER | -
MNXR59040_i: pyridoxal 5'-phosphate synthase (glutamine hydrolyzing) | H(+) + pyridoxal 5'-phosphate + 3 H2O + L-glutamate + phosphate <-> L-glutamine zwitterion + D-glyceraldehyde 3-phosphate + D-ribose 5-phosphate | intracellular | 4.3.3.6 | MetaCyc_GJFJ_1379_MONOMER | -
MNXR63001_i | L-glutamate + N-acetylglutaminylglutamine amide <-> L-glutamine zwitterion + N-acetylglutaminylglutamine | intracellular | - | MetaCyc_GJFJ_1378_MONOMER | -
MNXR63000_i | H(+) + CoA + H2O + N-acetylglutaminylglutamine <-> acetyl-CoA(4-) + 2 L-glutamine zwitterion | intracellular | - | - | -
MNXR61851_i | CoA + acetoacetyl-CoA <-> 2 acetyl-CoA(4-) | intracellular | 2.3.1.9 | - | -
MNXR7792_i: Acetyl-CoA:chloramphenicol O3-acetyltransferase | CoA + chloramphenicol 3-acetate <-> acetyl-CoA(4-) + chloramphenicol | intracellular | 2.3.1.28 | MetaCyc_GJFJ_1219_MONOMER | -
MNXR63950_i | CoA + 3-oxo-5,6-dehydrosuberyl-CoA <-> acetyl-CoA(4-) + 2,3-dehydroadipyl-CoA | intracellular | 2.3.1.16, 2.3.1.n11 | - | -
MNXR63951_i | H2O + 2,3-dehydroadipyl-CoA <-> 3-hydroxyadipyl-CoA | intracellular | 4.2.1.17 | MetaCyc_GJFJ_384_MONOMER | -
MNXR63213_i | CoA + 3-oxoadipyl-CoA(5-) <-> acetyl-CoA(4-) + succinyl-CoA | intracellular | 2.3.1.174 | - | -
MNXR61980_i | CoA + O-succinyl-L-homoserinate(1-) <-> L-homoserine zwitterion + succinyl-CoA | intracellular | 2.3.1.46 | MetaCyc_GJFJ_1528_MONOMER | -
MNXR63852_i | H(+) + a [2-oxoglutarate dehydrogenase E2 protein] N6-dihydrolipoyl-L-lysine + succinyl-CoA <-> CoA + a [2-oxoglutarate dehydrogenase E2 protein] N6-S-succinyldihydrolipoyl-L-lysine | intracellular | 2.3.1.61 | - | -
MNXR19607_i | 2 H(+) + a [2-oxoglutarate dehydrogenase E2 protein] N6-lipoyl-L-lysine + 2-oxoglutarate <-> a [2-oxoglutarate dehydrogenase E2 protein] N6-S-succinyldihydrolipoyl-L-lysine + CO(2) | intracellular | 1.2.4.2 | MetaCyc_GJFJ_379_MONOMER | -
MNXR63289_i | H(+) + 2-acetyllactate + an oxidized electron acceptor <-> CO(2) + butane-2,3-dione + AH2 | intracellular | - | - | -
MNXR56309_i: NADH:acceptor oxidoreductase | H(+) + NADH(2-) + an oxidized electron acceptor <-> AH2 + NAD(+) | intracellular | 1.6.99.3, 1.6.99.5 | MetaCyc_GJFJ_1380_MONOMER | -
MNXR22918_i | H(+) + NADH(2-) + an [apo BCAA dehydrogenase E2 protein] N6-lipoyl-L-lysine <-> an [apo BCAA dehydrogenase E2 protein] N6-dihydrolipoyl-L-lysine + NAD(+) | intracellular | 1.8.1.4 | - | -
MNXR19382_i | isobutyryl-CoA + an [apo BCAA dehydrogenase E2 protein] N6-dihydrolipoyl-L-lysine <-> an [apo BCAA dehydrogenase E2 protein] N6-S-[2-methylpropanoyl]dihydrolipoyl-L-lysine + CoA | intracellular | 2.3.1.168 | - | -
MNXR61463_i | H(+) + 3-methyl-2-oxobutanoate + an [apo BCAA dehydrogenase E2 protein] N6-lipoyl-L-lysine <-> an [apo BCAA dehydrogenase E2 protein] N6-S-[2-methylpropanoyl]dihydrolipoyl-L-lysine + CO(2) | intracellular | 1.2.4.4 | - | -
MNXR63219_i | H(+) + a 2(R)-hydroperoxy fatty acid <-> CO(2) + H2O + fatty aldehyde | intracellular | - | - | -
MNXR3956_i: 3-methyl-2-oxobutanoate:NAD+ oxidoreductase (CoA-mehtylpropanoylating) | CoA + 3-methyl-2-oxobutanoate + NAD(+) <-> NADH(2-) + CO(2) + isobutyryl-CoA | intracellular | 1.2.1.25 | MetaCyc_GJFJ_1037_MONOMER | -
MNXR731_i: R03758 | 2 H(+) + L-2-amino-3-oxobutanoate <-> ammonioacetone + CO(2) | intracellular | 1.1.1.103 | - | -
MNXR20554_i | (S)-3-methyl-2-oxovalerate + an [apo BCAA dehydrogenase E2 protein] N6-lipoyl-L-lysine <-> [lipoamide acyltransferase] N6-S-[2-methylbutanoyl]dihydrolipoyl-L-lysine + CO(2) | intracellular | 1.2.4.4 | - | -
MNXR37192_i | 2-methylbutanoyl-CoA + an [apo BCAA dehydrogenase E2 protein] N6-dihydrolipoyl-L-lysine <-> [lipoamide acyltransferase] N6-S-[2-methylbutanoyl]dihydrolipoyl-L-lysine + CoA | intracellular | 2.3.1.168 | - | -
MNXR32040_i: (S)-3-methyl-2-oxopentanoate:NAD+ 2-oxidoreductase (CoA-methylbutanoylating) | CoA + (S)-3-methyl-2-oxovalerate + NAD(+) <-> NADH(2-) + CO(2) + 2-methylbutanoyl-CoA | intracellular | 1.2.1.-, 1.2.1.25 | MetaCyc_GJFJ_1037_MONOMER | -
MNXR36760_i | an oxidized electron-transfer flavoprotein + 2-methylbutanoyl-CoA <-> a reduced electron-transfer flavoprotein + 2-methylbut-2-enoyl-CoA | intracellular | 1.3.8.5 | - | -
MNXR20180_i | crotonoyl-CoA(4-) + a reduced electron-transfer flavoprotein <-> an oxidized electron-transfer flavoprotein + butanoyl-CoA | intracellular | 1.3.8.1 | - | -
MNXR61623_i | acetoacetate + butanoyl-CoA <-> butyrate + acetoacetyl-CoA | intracellular | 2.8.3.9 | - | -
MNXR61984_i | H2O + acetyl-CoA(4-) + acetoacetyl-CoA <-> H(+) + CoA + (3S)-3-hydroxy-3-methylglutaryl-CoA(5-) | intracellular | 2.3.3.10 | MetaCyc_GJFJ_1657_MONOMER | -
MNXR64201_i | H2O + 2-methylbut-2-enoyl-CoA <-> 2-methyl-3-hydroxybutyryl-CoA | intracellular | 4.2.1.17 | MetaCyc_GJFJ_384_MONOMER | -
MNXR61443_i | H(+) + NADH(2-) + 2-methylacetoacetyl-CoA(4-) <-> 2-methyl-3-hydroxybutyryl-CoA + NAD(+) | intracellular | 1.1.1.178 | MetaCyc_GJFJ_390_MONOMER | -
MNXR22917_i | H(+) + NADH(2-) + a [2-oxoglutarate dehydrogenase E2 protein] N6-lipoyl-L-lysine <-> a [2-oxoglutarate dehydrogenase E2 protein] N6-dihydrolipoyl-L-lysine + NAD(+) | intracellular | 1.8.1.4 | - | -
MNXR21743_i | H(+) + NADH(2-) + D-psicose <-> D-altritol + NAD(+) | intracellular | 1.1.1.15 | MetaCyc_GJFJ_368_MONOMER | -
MNXR18205_i: L-Glucitol:NAD+ 2-oxidoreductase | H(+) + NADH(2-) + L-fructofuranose <-> L-glucitol + NAD(+) | intracellular | 1.1.1.15 | MetaCyc_GJFJ_368_MONOMER | -
MNXR20262_i | H(+) + NADH(2-) + D-sorbose <-> D-iditol + NAD(+) | intracellular | 1.1.1.15 | MetaCyc_GJFJ_368_MONOMER | -
MNXR21742_i | H(+) + NADH(2-) + L-xylulose <-> xylitol + NAD(+) | intracellular | 1.1.1.15 | MetaCyc_GJFJ_368_MONOMER | -
MNXR61938_i | DNA + NAD(+) + (deoxynucleotides)(m) <-> AMP + beta-nicotinamide D-ribonucleotide + (deoxynucleotides)(m) | intracellular | 6.5.1.2 | MetaCyc_GJFJ_1012_MONOMER | -
MNXR22908_i | H(+) + NADH(2-) + 2-methylbutanal <-> 2-methylbutan-1-ol + NAD(+) | intracellular | 1.1.1.1 | MetaCyc_GJFJ_274_MONOMER or MetaCyc_GJFJ_1993_MONOMER or MetaCyc_GJFJ_2139_MONOMER | -
MNXR21032_i | H(+) + NADH(2-) + (5-hydroxyindol-3-yl)acetaldehyde <-> NAD(+) + 5-hydroxytryptophol | intracellular | 1.1.1.1 | MetaCyc_GJFJ_274_MONOMER or MetaCyc_GJFJ_1993_MONOMER or MetaCyc_GJFJ_2139_MONOMER | -
MNXR26379_i | 2 H(+) + NADH(2-) + urate <-> 9H-xanthine + H2O + NAD(+) | intracellular | 1.17.1.4 | - | -
MNXR22689_i | H(+) + NADH(2-) + 3-indoleglycolaldehyde <-> NAD(+) + indole-3-glycol | intracellular | 1.1.1.1 | MetaCyc_GJFJ_274_MONOMER or MetaCyc_GJFJ_1993_MONOMER or MetaCyc_GJFJ_2139_MONOMER | -
MNXR16261_i: 3-Methylbutanol:NAD(P) oxidoreductase | H(+) + NADH(2-) + 3-methylbutanal <-> isoamylol + NAD(+) | intracellular | 1.1.1.1, 1.1.1.265 | MetaCyc_GJFJ_274_MONOMER or MetaCyc_GJFJ_1993_MONOMER or MetaCyc_GJFJ_2139_MONOMER | -
RXN66-478 | phytol + NAD(+) <-> phytenal: C20H38O + NADH(2-) + H(+) | intracellular | - | - | -
MNXR22349_i | NADH(2-) + H2O <-> (6R)-6beta-hydroxy-1,4,5,6-tetrahydronicotinamide adenine dinucleotide | intracellular | - | - | -
MNXR22348_i | NADH(2-) + H2O <-> (6S)-6beta-hydroxy-1,4,5,6-tetrahydronicotinamide adenine dinucleotide | intracellular | - | - | -
MNXR8926_i: Secondary_alcohol:NAD+ oxidoreductase | H(+) + NADH(2-) + ketone <-> a secondary alcohol + NAD(+) | intracellular | 1.1.1.1, 1.1.1.- | MetaCyc_GJFJ_2021_MONOMER or MetaCyc_GJFJ_274_MONOMER or MetaCyc_GJFJ_1993_MONOMER or MetaCyc_GJFJ_2139_MONOMER | -
MNXR22914_i | H(+) + NADH(2-) + 3-methylthiopropanal <-> 3-methylthiopropanol + NAD(+) | intracellular | 1.1.1.1 | MetaCyc_GJFJ_274_MONOMER or MetaCyc_GJFJ_1993_MONOMER or MetaCyc_GJFJ_2139_MONOMER | -
MNXR21100_i | H(+) + NADH(2-) + 3-methoxy-4-hydroxyphenylglycolaldehyde <-> 3-methoxy-4-hydroxyphenylglycol + NAD(+) | intracellular | 1.1.1.1 | MetaCyc_GJFJ_274_MONOMER or MetaCyc_GJFJ_1993_MONOMER or MetaCyc_GJFJ_2139_MONOMER | -
RXN0-7024 | (-)-ureidoglycolate + NAD(+) <-> oxalurate + NADH(2-) + H(+) | intracellular | - | - | -
MNXR9077_i: acetyl-CoA:acetoin O-acetyltransferase | H(+) + NADH(2-) + acetyl-CoA(4-) + acetaldehyde <-> CoA + acetoin + NAD(+) | intracellular | 2.3.1.190 | - | -
RXN-13872 | NAD(+) <-> cyclic ADP-ribose: C15H20N5O13P2 + nicotinamide | intracellular | - | - | -
RXN-13873 | cyclic ADP-ribose: C15H20N5O13P2 + H2O <-> ADP-D-ribose + H(+) | intracellular | - | - | -
MNXR8037_i: fluoroacetaldehyde:NAD+ oxidoreductase | H2O + fluoroacetaldehyde + NAD(+) <-> 2 H(+) + NADH(2-) + fluoroacetate | intracellular | 1.2.1.69 | - | -
MNXR23953_i | H(+) + NADH(2-) + a trans tetradec-2-enoyl-[acp] <-> a myristoyl-[acp] + NAD(+) | intracellular | 1.3.1.9 | MetaCyc_GJFJ_388_MONOMER | -
MNXR63797_i | H(+) + a myristoyl-[acp] + malonyl-CoA <-> CoA + CO(2) + a 3-oxo-palmitoyl-[acp] | intracellular | 2.3.1.41 | MetaCyc_GJFJ_386_MONOMER or MetaCyc_GJFJ_391_MONOMER | -
MNXR37885_i | CO(2) + a 3-oxo-palmitoyl-[acp] + holo-[acyl-carrier protein] <-> a myristoyl-[acp] + a malonyl-[acp] | intracellular | 2.3.1.41 | MetaCyc_GJFJ_386_MONOMER or MetaCyc_GJFJ_391_MONOMER | -
MNXR37413_i | a 3-oxo-pimelyl-[acp] methyl ester + CO(2) + holo-[acyl-carrier protein] <-> a glutaryl-[acp] methyl ester + a malonyl-[acp] | intracellular | 2.3.1.41 | MetaCyc_GJFJ_386_MONOMER or MetaCyc_GJFJ_391_MONOMER | -
MNXR64084_i | a cis-delta15-C34:1-[acp] + a malonyl-[acp] <-> a cis-delta17-3-oxo-C36:1-[acp] + CO(2) + holo-[acyl-carrier protein] | intracellular | 2.3.1.41 | MetaCyc_GJFJ_386_MONOMER or MetaCyc_GJFJ_391_MONOMER | -
MNXR64086_i | H(+) + a cis-delta17-3-oxo-C36:1-[acp] + NADPH <-> a cis-delta17-3-hydroxyC36:1-[acp] + NADP(+) | intracellular | 1.1.1.100 | - | -
MNXR2261_i: reduced-riboflavin:NADP+ oxidoreductase | 2 H(+) + riboflavin + NADPH <-> H(+) + reduced riboflavin + NADP(+) | intracellular | 1.5.1.30, 1.5.1.41 | MetaCyc_GJFJ_1382_MONOMER or MetaCyc_GJFJ_1383_MONOMER or MetaCyc_GJFJ_1447_MONOMER | -
MNXR24381_i | a (1'-hydroxy-3',5'-dioxo-2'-(3''-oxobutanoyl)cyclohexyl)-3,5-dioxohexanethioate-[PKS-acp] + NADPH <-> a (1',5'-dihydroxy-3'-oxo-2'-(3''-oxobutanoyl)cyclohexyl)-3,5-dioxohexanethioate-[PKS-acp] + NADP(+) | intracellular | 1.3.1.- | MetaCyc_GJFJ_1388_MONOMER | -
MNXR6719_i | H(+) + NADPH + 5-dehydro-D-gluconate <-> L-idonate + NADP(+) | intracellular | 1.1.1.128, 1.1.1.264 | MetaCyc_GJFJ_274_MONOMER | -
MNXR7181_i: D-Gluconate:NADP+ 5-oxidoreductase | H(+) + NADPH + 5-dehydro-D-gluconate <-> D-gluconate + NADP(+) | intracellular | 1.1.1.69 | MetaCyc_GJFJ_294_MONOMER | -
MNXR5632_i | H(+) + oxalatosuccinate(3-) + NADPH <-> D-threo-isocitrate(3-) + NADP(+) | intracellular | 1.1.1.-, 1.1.1.42 | - | -
MNXR3069_i | D-threo-isocitrate(3-) + NADP(+) <-> CO(2) + 2-oxoglutarate + NADPH | intracellular | 1.1.1.42 | MetaCyc_GJFJ_1115_MONOMER | -
MNXR61606_i | 2-oxoglutarate + aromatic amino acid <-> L-glutamate + an aromatic oxo-acid | intracellular | 2.6.1.57 | MetaCyc_GJFJ_53_MONOMER | -
MNXR37110_i | ATP + an N10-formyl-tetrahydrofolate + L-glutamate <-> ADP + an N10-formyl-tetrahydrofolate + phosphate | intracellular | 6.3.2.17 | MetaCyc_GJFJ_191_MONOMER or MetaCyc_GJFJ_279_MONOMER | -
MNXR22734_i | ADP + an N10-formyl-tetrahydrofolate + phosphate <-> a tetrahydrofolate-glutamate + ATP + formate | intracellular | 6.3.4.3 | MetaCyc_GJFJ_1089_MONOMER | -
MNXR7342_i: Formyl-L-methionyl peptide amidohydrolase | H2O + formyl-L-methionyl peptide <-> H(+) + formate + methionyl peptide | intracellular | 3.5.1.88 | MetaCyc_GJFJ_1367_MONOMER or MetaCyc_GJFJ_1452_MONOMER | -
MNXR2834_i: GTP 7,8-8,9-dihydrolase | H2O + GTP <-> H(+) + formate + 7,8-dihydroneopterin 3'-triphosphate(4-) | intracellular | 3.5.4.16 | MetaCyc_GJFJ_280_MONOMER | -
MNXR2552_i: glycinamide ribonucleotide transformylase | H(+) + N(2)-formyl-N(1)-(5-phospho-D-ribosyl)glycinamide(2-) + ADP + phosphate <-> ATP + formate + N(1)-(5-phospho-D-ribosyl)glycinamide(1-) | intracellular | 2.1.2.- | MetaCyc_GJFJ_71_MONOMER | -
MNXR55423_i: R09094 | H(+) + formate <-> CO(2) + H2 | intracellular | - | - | -
MNXR4550_i: pyruvate carboxy-lyase (acetaldehyde-forming) | H(+) + pyruvate <-> CO(2) + acetaldehyde | intracellular | 4.1.1.1, 4.1.1.7, 4.1.1.72, 4.1.1.74, 4.1.1.82 | MetaCyc_GJFJ_379_MONOMER | -
MNXR8202_i: fluoroacetaldehyde:L-threonine aldehydetransferase | 4-fluoro-L-threonine zwitterion + acetaldehyde <-> L-threonine zwitterion + fluoroacetaldehyde | intracellular | 2.2.1.8 | - | -
MNXR14641_i: 2-oxo-acid carboxy-lyase (aldehyde-forming) | H(+) + a 2-oxocarboxylate <-> CO(2) + aldehyde | intracellular | 4.1.1.1 | MetaCyc_GJFJ_379_MONOMER | -
MNXR14636_i: primary_alcohol:NADP+ oxidoreductase | H(+) + aldehyde + NADPH <-> NADP(+) + a primary alcohol | intracellular | 1.1.1.2, 1.1.1.71 | MetaCyc_GJFJ_2021_MONOMER | -
MNXR59196_i: Glycerophosphodiester glycerophosphohydrolase | H2O + glycerol 1-phosphodiester <-> H(+) + sn-glycerol 3-phosphate(2-) + a primary alcohol | intracellular | 3.1.4.46 | MetaCyc_GJFJ_898_MONOMER | -
MNXR56526_i: 6-Phospho-beta-D-galactoside 6-phosphogalactohydrolase | 6-phospho-beta-D-galactoside + H2O <-> D-galactose 6-phosphate + a primary alcohol | intracellular | 3.2.1.85 | MetaCyc_GJFJ_1053_MONOMER | -
MNXR63926_i | thioredoxin + alkyl hydroperoxide <-> thioredoxin disulfide + H2O + a primary alcohol | intracellular | 1.11.1.15 | MetaCyc_GJFJ_1585_MONOMER | -
MNXR7456_i: 2'-Deoxyribonucleoside triphosphate:oxydized-thioredoxin 2'-oxidoreductase | thioredoxin + ribonucleoside triphosphate <-> thioredoxin disulfide + H2O + 2'-deoxyribonucleoside triphosphate | intracellular | 1.17.4.2 | MetaCyc_GJFJ_195_MONOMER or MetaCyc_GJFJ_199_MONOMER | -
MNXR59141_i: Deoxynucleoside triphosphate:DNA deoxynucleotidyltransferase | 2'-deoxyribonucleoside triphosphate + DNA <-> diphosphate(3-) + DNA | intracellular | 2.7.7.31, 2.7.7.49, 2.7.7.7 | MetaCyc_GJFJ_682_MONOMER or MetaCyc_GJFJ_725_MONOMER or MetaCyc_GJFJ_897_MONOMER or MetaCyc_GJFJ_2_MONOMER or MetaCyc_GJFJ_49_MONOMER or MetaCyc_GJFJ_262_MONOMER or MetaCyc_GJFJ_423_MONOMER or MetaCyc_GJFJ_777_MONOMER or MetaCyc_GJFJ_806_MONOMER or MetaCyc_GJFJ_844_MONOMER | -
MNXR61655_i | H2O + a RNA-DNA hybrid <-> DNA + a nucleoside monophosphate | intracellular | 3.1.26.4 | MetaCyc_GJFJ_373_MONOMER or MetaCyc_GJFJ_1031_MONOMER | -
MNXR36394_i: 5'-ribonucleotide phosphohydrolase | H2O + a nucleoside monophosphate <-> ribonucleoside + phosphate | intracellular | 3.1.3.31, 3.1.3.5 | MetaCyc_GJFJ_115_MONOMER | -
MNXR38001_i | a tRNA precursor with a 5' extension and a short 3' extension <-> a tRNA precursor with a 5' extension + a nucleoside monophosphate | intracellular | 3.1.13.5 | - | -
MNXR24308_i | a tRNA precursor with a 5' extension <-> a single-stranded RNA + an uncharged tRNA | intracellular | 3.1.26.5 | MetaCyc_GJFJ_2009_MONOMER | -
MNXR19665_i | a tRNA precursor with a 5' extension and a short 3' extension <-> a single-stranded RNA + a tRNA precursor with a short 3' extension | intracellular | 3.1.26.5 | MetaCyc_GJFJ_2009_MONOMER | -
MNXR19663_i | RNase III mRNA processing substrate <-> RNase III processing product mRNA + 2 a single-stranded RNA | intracellular | 3.1.26.3 | MetaCyc_GJFJ_1107_MONOMER | -
MNXR38002_i | a tRNA precursor with a short 3' extension <-> an uncharged tRNA + a nucleoside monophosphate | intracellular | 3.1.13.5 | - | -
MNXR38000_i | ribonucleoside diphosphate + an uncharged tRNA <-> a tRNA precursor with a short 3' extension + phosphate | intracellular | 2.7.7.56 | - | -
MNXR37944_i | a tRNA precursor with a 5' extension and a long 3' trailer <-> a tRNA precursor with a 5' extension + a nucleoside monophosphate | intracellular | 3.1.13.1 | MetaCyc_GJFJ_878_MONOMER | -
MNXR37999_i | ribonucleoside diphosphate + a tRNA precursor with a 5' extension <-> a tRNA precursor with a 5' extension and a short 3' extension + phosphate | intracellular | 2.7.7.56 | - | -
MNXR24313_i | a polycistronic tRNA precursor <-> a tRNA precursor with a 5' extension and a short 3' extension + a polycistronic tRNA precursor | intracellular | 3.1.26.12 | - | -
MNXR37998_i | a tRNA precursor with a 5' extension and a long 3' trailer <-> a tRNA precursor with a 5' extension and a short 3' extension + a nucleoside monophosphate | intracellular | 3.1.13.1 | MetaCyc_GJFJ_526_MONOMER | -
MNXR36846_i | DNA <-> DNA + a nucleoside monophosphate | intracellular | 3.1.11.2 | MetaCyc_GJFJ_1783_MONOMER | -
MNXR61637_i | H2O + single-stranded DNA <-> a single-stranded oligodeoxyribonucleotide + a nucleoside monophosphate | intracellular | 3.1.11.6 | MetaCyc_GJFJ_1071_MONOMER or MetaCyc_GJFJ_1072_MONOMER | -
MNXR36914_i | DNA + 2,6-diamino-5-formamido-4-hydroxypyrimidine <-> a DNA containing ring-opened 7-methylguanine + H2O | intracellular | 3.2.2.23 | MetaCyc_GJFJ_874_MONOMER | -